A KEGG organism pathway
Organism: Escherichia coli DH1 (Prokaryotes > Bacteria > Enterobacteria > Escherichia)
Genes are placed on KEGG's reference pathway by orthology. The organism may not use every step.

## Reactions
2-Hydroxy-2,4-pentadienoate => 4-Hydroxy-2-oxopentanoate. 2-Hydroxy-2,4-pentadienoate + H2O <=> 4-Hydroxy-2-oxopentanoate (R02601, EC 4.2.1.80). Catalysed by 2-keto-4-pentenoate hydratase: mhpD (ECDH1ME8569_0337).
4-Hydroxy-2-oxopentanoate => Pyruvate + Acetaldehyde. Acetaldehyde + Pyruvate <=> 4-Hydroxy-2-oxopentanoate (R00750, EC 4.1.3.39). Catalysed by 4-hydroxy 2-oxovalerate aldolase: mhpE (ECDH1ME8569_0339).
Acetaldehyde => Acetyl-CoA. Acetaldehyde + CoA + NAD+ <=> Acetyl-CoA + NADH + H+ (R00228, EC 1.2.1.10). Catalysed by acetaldehyde dehydrogenase: mhpF (ECDH1ME8569_0338).
2-Hydroxymuconate <=> gamma-Oxalocrotonate (R03966, EC 5.3.2.6). Catalysed by 4-oxalocrotonate tautomerase: pptA (ECDH1ME8569_1404).

This pathway is Dioxin degradation - Escherichia coli DH1.
KEGG pathway edj00621
Class: Metabolism > Xenobiotics biodegradation and metabolism
